universal_model_io (krotlkpt/D_glgC_FBA): Transport, Lysosomal
Organism: an organism or community that the file does not name
123 reactions.
The model file names no subsystems; reactions are grouped by the subsystem or pathway that their identifiers have in BiGG, VMH, KEGG or MetaCyc, so a group may be only a fragment of its pathway.

1. 5-glutamyl-10FTHF transport, lysosomal
   10-formyltetrahydrofolate-[Glu](5) [cytosol] -> 10-formyltetrahydrofolate-[Glu](5) [compartment l]

2. 6-glutamyl-10FTHF transport, lysosomal
   10-formyltetrahydrofolate-[Glu](6) [cytosol] -> 10-formyltetrahydrofolate-[Glu](6) [compartment l]

3. 10-Formyltetrahydrofolate lysosomal transport via diffusion
   10-Formyltetrahydrofolate [cytosol] -> 10-Formyltetrahydrofolate [compartment l]

4. 6-glutamyl-DHF transport, lysosomal
   Haxglutamyl folate (DHF) [cytosol] -> Haxglutamyl folate (DHF) [compartment l]

5. 7-glutamyl-THF transport, lysosomal
   Heptaglutamyl folate (THF) [cytosol] -> Heptaglutamyl folate (THF) [compartment l]

6. N-acetyl-glucosamine lysosomal efflux
   N-Acetyl-D-glucosamine [compartment l] -> N-Acetyl-D-glucosamine [cytosol]

7. Acgbgbside hs intracellular transport
   Beta GalNAc globoside (homo sapiens) [cytosol] -> Beta GalNAc globoside (homo sapiens) [compartment l]

8. Adenine facilated transport from lysosome
   Adenine [compartment l] -> Adenine [cytosol]

9. Adenosine facilated transport from lysosome
   Adenosine [compartment l] -> Adenosine [cytosol]

10. V-type ATPase, H+ transporting, lysosomal, EC 3.6.3.14
   ATP C10H12N5O13P3 [cytosol] + H2O [cytosol] + 3 H+ [cytosol] -> ADP C10H12N5O10P2 [cytosol] + 4 H+ [compartment l] + Phosphate [cytosol]

11. Choline phosphate intracellular transport
   Choline phosphate C5H13NO4P [cytosol] -> Choline phosphate C5H13NO4P [compartment l]

12. Chondroitin sulfate A transport, extracellular to lysosome
   Chondroitin sulfate A (GalNAc4S-GlcA) proteoglycan [extracellular space] -> Chondroitin sulfate A (GalNAc4S-GlcA) proteoglycan [compartment l]

13. Chondroitin sulfate B transport, extracellular to lysosome
   Chondroitin sulfate B / dermatan sulfate (IdoA2S-GalNAc4S) proteoglycan [extracellular space] -> Chondroitin sulfate B / dermatan sulfate (IdoA2S-GalNAc4S) proteoglycan [compartment l]

14. Chondroitin sulfate C transport, extracellular to lysosome
   Chondroitin sulfate C (GalNAc6S-GlcA) proteoglycan [extracellular space] -> Chondroitin sulfate C (GalNAc6S-GlcA) proteoglycan [compartment l]

15. Chondroitin sulfate D transport, extracellular to lysosome
   Chondroitin sulfate D (GlcNAc6S-GlcA2S) proteoglycan [extracellular space] -> Chondroitin sulfate D (GlcNAc6S-GlcA2S) proteoglycan [compartment l]

16. Chondroitin sulfate E transport, extracellular to lysosome
   Chondroitin sulfate E (GalNAc4,6diS-GlcA) proteoglycan [extracellular space] -> Chondroitin sulfate E (GalNAc4,6diS-GlcA) proteoglycan [compartment l]

17. Cytidine facilated transport from lysosome
   Cytidine [compartment l] -> Cytidine [cytosol]

18. Galgluside hs intracellular transport
   Galactosyl glucosyl ceramide [cytosol] -> Galactosyl glucosyl ceramide [compartment l]

19. Galactocerebroside intracellular transport
   Galactocerebroside (homo sapiens) [cytosol] -> Galactocerebroside (homo sapiens) [compartment l]

20. Galactose efflux from lysosome
   D-Galactose [compartment l] -> D-Galactose [cytosol]

21. Glucuronate transport into lysososme
   D-Glucuronate [cytosol] + H+ [cytosol] -> D-Glucuronate [compartment l] + H+ [compartment l]

22. Glutamate transport, lysosomal
   L-Glutamate [compartment l] -> L-Glutamate [cytosol]

23. Hydrogen peroxide lysosomal transport via diffusion
   Hydrogen peroxide [cytosol] -> Hydrogen peroxide [compartment l]

24. H2O transport, lysosomal
   H2O [cytosol] -> H2O [compartment l]

25. Heparan sulfate transport, extracellular to lysosome
   Heparan sulfate proteoglycan [extracellular space] -> Heparan sulfate proteoglycan [compartment l]

26. Hypoxanthine facilated transport from lysosome
   Hypoxanthine [compartment l] -> Hypoxanthine [cytosol]

27. Keratan sulfate II (core 2) transport, extracellular to lysosome
   Keratan sulfate II (core 2-linked) [extracellular space] -> Keratan sulfate II (core 2-linked) [compartment l]

28. Keratan sulfate II (core 4) transport, extracellular to lysosome
   Keratan sulfate II (core 4-linked) [extracellular space] -> Keratan sulfate II (core 4-linked) [compartment l]

29. Keratan sulfate I transport, extracellular to lysosome
   Keratan sulfate I [extracellular space] -> Keratan sulfate I [compartment l]

30. Lactose transport from cytosol to lysosome (via autophagocytosis)
   Lactose C12H22O11 [cytosol] -> Lactose C12H22O11 [compartment l]

31. Fatty acid intracellular transport
   Rtotal c [cytosol] -> Rtotal c [compartment l]

32. S2l2fn2m2masn transport, extracellular to lysosome
   PA6 [extracellular space] -> PA6 [compartment l]

33. Sphingosine intracellular transport
   Sphingosine cytosol [cytosol] -> Sphingosine cytosol [compartment l]

34. 5,6,7,8-Tetrahydrofolate transport, diffusion, lysosomal
   5,6,7,8-Tetrahydrofolate [cytosol] -> 5,6,7,8-Tetrahydrofolate [compartment l]

35. Udpacgal intracellular transport
   UDP-N-acetyl-D-galactosamine [cytosol] -> UDP-N-acetyl-D-galactosamine [compartment l]

36. Udp intracellular transport
   UDP C9H11N2O12P2 [cytosol] -> UDP C9H11N2O12P2 [compartment l]

37. Uridine facilated transport from lysosome
   Uridine [compartment l] -> Uridine [cytosol]

38. Digalside hs intracellular transport
   Digalactosylceramide [cytosol] -> Digalactosylceramide [compartment l]

39. Sphingomyelin intracellular transport
   Sphingomyelin betaine [cytosol] -> Sphingomyelin betaine [compartment l]

40. Transport reaction
   Arachidonic acid [compartment l] -> Arachidonic acid [cytosol]

41. Transport reaction
   Hexadecanoate (n-C16:0) [compartment l] -> Hexadecanoate (n-C16:0) [cytosol]

42. Solute carrier family 27 (fatty acid transporter), member 5 TCDB:4.C.1.1.5 TCDB:4.C.1.1.8
   Stearidonic acid C18:4, n-3 [compartment l] -> Stearidonic acid C18:4, n-3 [cytosol]

43. Vesicular transport
   Linoleic acid (all cis C18:2) n-6 [compartment l] -> Linoleic acid (all cis C18:2) n-6 [endoplasmic reticulum]

44. Vesicular transport
   Linoleic acid (all cis C18:2) n-6 [compartment l] -> Linoleic acid (all cis C18:2) n-6 [cytosol]

45. Vesicular transport
   Chsterol c [compartment l] -> Chsterol c [cytosol]

46. Facilitated diffusion
   Phosphate [compartment l] -> Phosphate [cytosol]

47. Vesicular transport
   Gamma-linolenic acid [cytosol] -> Gamma-linolenic acid [compartment l]

48. Vesicular transport
   Gamma-linolenic acid [compartment l] -> Gamma-linolenic acid [endoplasmic reticulum]

49. Vesicular transport
   Hexadecenoate (n-C16:1) [cytosol] -> Hexadecenoate (n-C16:1) [compartment l]

50. Vesicular transport
   Alpha-Linolenic acid, C18:3, n-3 [cytosol] -> Alpha-Linolenic acid, C18:3, n-3 [compartment l]

51. Vesicular transport
   Alpha-Linolenic acid, C18:3, n-3 [compartment l] -> Alpha-Linolenic acid, C18:3, n-3 [endoplasmic reticulum]

52. Vesicular transport
   Dihomo-gamma-linolenic acid (n-6) [cytosol] -> Dihomo-gamma-linolenic acid (n-6) [compartment l]

53. Vesicular transport
   Dihomo-gamma-linolenic acid (n-6) [compartment l] -> Dihomo-gamma-linolenic acid (n-6) [endoplasmic reticulum]

54. V-Type ATPase, H+ Transporting, Lysosomal
   ATP C10H12N5O13P3 [cytosol] + H2O [cytosol] -> ADP C10H12N5O10P2 [cytosol] + H+ [compartment l] + Phosphate [cytosol]

55. Intracellular Transport of Timnodonic Acid
   Timnodonic acid C20:5, n-3 [compartment l] -> Timnodonic acid C20:5, n-3 [cytosol]

56. Intracellular Transport of Cholesteryl Docosahexanoate, Cholesterol-Ester (22:6, Delta 4, 7, 10, 13, 16, 19)
   Cholesteryl Docosahexanoate, Cholesterol-Ester (22:6, Delta 4,7,10,13,16,19) [cytosol] -> Cholesteryl Docosahexanoate, Cholesterol-Ester (22:6, Delta 4,7,10,13,16,19) [compartment l]

57. Trihexosyl Ceramide Transport, Lysosomal
   Trihexosyl ceramide (homo sapiens) [cytosol] -> Trihexosyl ceramide (homo sapiens) [compartment l]

58. Transport of Gd1B
   GD1b (homo sapiens) [cytosol] -> GD1b (homo sapiens) [compartment l]

59. HMR 0769
   Glucocerebroside (homo sapiens) [cytosol] -> Glucocerebroside (homo sapiens) [compartment l]

60. HMR 0831
   Ganglioside GM1 (homo sapiens) [cytosol] -> Ganglioside GM1 (homo sapiens) [compartment l]

61. HMR 7199
   Protein-linked serine residue (glycosaminoglycan attachment site) [cytosol] -> Protein-linked serine residue (glycosaminoglycan attachment site) [compartment l]

62. HMR 7198
   Protein-linked serine residue (glycosaminoglycan attachment site) [compartment l] -> Protein-linked serine residue (glycosaminoglycan attachment site) [endoplasmic reticulum]

63. HMR 7711
   AMP C10H12N5O7P [cytosol] -> AMP C10H12N5O7P [compartment l]

64. HMR 7715
   UMP C9H11N2O9P [cytosol] -> UMP C9H11N2O9P [compartment l]

65. HMR 7724
   DTMP C10H13N2O8P [cytosol] -> DTMP C10H13N2O8P [compartment l]

66. HMR 8590
   Maltotriose C18H32O16 [cytosol] -> Maltotriose C18H32O16 [compartment l]

67. 7-glutamyl-10FTHF transport, lysosomal
   10-formyltetrahydrofolate-[Glu](7) [cytosol] -> 10-formyltetrahydrofolate-[Glu](7) [compartment l]

68. 5-glutamyl-DHF transport, lysosomal
   Pentaglutamyl folate (DHF) [cytosol] -> Pentaglutamyl folate (DHF) [compartment l]

69. 5-glutamyl-THF transport, lysosomal
   Pentaglutamyl folate (THF) [cytosol] -> Pentaglutamyl folate (THF) [compartment l]

70. 6-glutamyl-THF transport, lysosomal
   Hexaglutamyl folate (THF) [cytosol] -> Hexaglutamyl folate (THF) [compartment l]

71. 7-glutamyl-DHF transport, lysosomal
   Heptaglutamyl folate (DHF) [cytosol] -> Heptaglutamyl folate (DHF) [compartment l]

72. 4-aminobutyrate reversible transport in via proton symport (lysosome)
   4-Aminobutanoate [compartment l] + H+ [compartment l] -> 4-Aminobutanoate [cytosol] + H+ [cytosol]

73. Acgagbside hs intracellular transport
   Alpha GalNAc globoside (homo sapiens) [cytosol] -> Alpha GalNAc globoside (homo sapiens) [compartment l]

74. N-acetyl-galactosamine lysosomal efflux
   N-Acetyl-D-galactosamine [compartment l] -> N-Acetyl-D-galactosamine [cytosol]

75. N-acetylneuraminate transport into lysososme
   N-Acetylneuraminate [cytosol] + H+ [cytosol] -> N-Acetylneuraminate [compartment l] + H+ [compartment l]

76. L-alanine reversible transport via proton symport (lysosome)
   L-Alanine [compartment l] + H+ [compartment l] -> L-Alanine [cytosol] + H+ [cytosol]

77. CoA transport in lysosome via diffusion
   Coenzyme A [cytosol] -> Coenzyme A [compartment l]

78. D-alanine transport via proton symport (lysosome)
   D-Alanine [compartment l] + H+ [compartment l] -> D-Alanine [cytosol] + H+ [cytosol]

79. Dihydrofolate reversible lysosomal transport
   7,8-Dihydrofolate [cytosol] -> 7,8-Dihydrofolate [compartment l]

80. Digalside hs intracellular transport
   Digalactosylceramide [cytosol] -> Digalactosylceramide [compartment l]

81. Dephospho-CoA transport from lysosome via diffusion
   Dephospho-CoA [compartment l] -> Dephospho-CoA [cytosol]

82. Formaldehyde transport via diffusion (lysosomall)
   Formaldehyde [compartment l] -> Formaldehyde [cytosol]

83. L-fucose efflux from lysosome
   L-Fucose [compartment l] -> L-Fucose [cytosol]

84. Globoside intracellular transport
   Globoside (homo sapiens) [cytosol] -> Globoside (homo sapiens) [compartment l]

85. Glucose efflux from lysosome
   D-Glucose [compartment l] -> D-Glucose [cytosol]

86. Glycine reversible transport via proton symport (lysosome)
   Glycine [compartment l] + H+ [compartment l] -> Glycine [cytosol] + H+ [cytosol]

87. Guanosine facilated transport from lysosome
   Guanosine [compartment l] -> Guanosine [cytosol]

88. Hyaluronan transport, extracellular to lysosome, EC 3.2.1.35
   Hyaluronan [extracellular space] -> Hyaluronan [compartment l]

89. Iduronate transport into lysososme
   H+ [cytosol] + L-Iduronate [cytosol] -> H+ [compartment l] + L-Iduronate [compartment l]

90. Inosine facilated transport from lysosome
   Inosine [compartment l] -> Inosine [cytosol]

91. Mannose efflux from lysosome
   D-Mannose [compartment l] -> D-Mannose [cytosol]

92. Methanol transporter, lysosome
   Methanol [cytosol] -> Methanol [compartment l]

93. N2m2nmasn transport, extracellular to lysosome
   N-Acetyl-beta-D-glucosaminyl-1,2-alpha-D-mannosyl-1,3-(N-acetyl-beta-D-glucosaminyl-1,2-alpha-D-mannosyl-1,6)-(N-acetyl-beta-D-glucosaminyl-1,4)-beta-D-mannosyl-1,4-N-acetyl-beta-D-glucosaminyl-R [extracellular space] -> N-Acetyl-beta-D-glucosaminyl-1,2-alpha-D-mannosyl-1,3-(N-acetyl-beta-D-glucosaminyl-1,2-alpha-D-mannosyl-1,6)-(N-acetyl-beta-D-glucosaminyl-1,4)-beta-D-mannosyl-1,4-N-acetyl-beta-D-glucosaminyl-R [compartment l]

94. D-proline reversible transport via proton symport (lysosome)
   H+ [compartment l] + D-Proline [compartment l] -> H+ [cytosol] + D-Proline [cytosol]

95. L-proline reversible transport via proton symport (lysosome)
   H+ [compartment l] + L-Proline [compartment l] -> H+ [cytosol] + L-Proline [cytosol]

96. S2l2n2m2masn transport, extracellular to lysosome
   De-Fuc form of PA6 [extracellular space] -> De-Fuc form of PA6 [compartment l]

97. Sgalside hs intracellular transport
   Sulfatide galactocerebroside (homo sapiens) [cytosol] -> Sulfatide galactocerebroside (homo sapiens) [compartment l]

98. Sulfate transport (lysosome)
   Sulfate [compartment l] -> Sulfate [cytosol]

99. Sphingomyelin intracellular transport
   Sphingomyelin (homo sapiens) [cytosol] -> Sphingomyelin (homo sapiens) [compartment l]

100. HMR 5249
   Sphingomyelin (homo sapiens) [compartment l] -> Sphingomyelin (homo sapiens) [endoplasmic reticulum]

101. Thymidine facilated transport from lysosome
   Thymidine C10H14N2O5 [compartment l] -> Thymidine C10H14N2O5 [cytosol]

102. Xylose efflux from lysosome
   D-Xylose [compartment l] -> D-Xylose [cytosol]

103. Acgagbside hs intracellular transport
   Alpha GalNAc globoside [cytosol] -> Alpha GalNAc globoside [compartment l]

104. Acgbgbside hs intracellular transport
   Beta GalNAc globoside [cytosol] -> Beta GalNAc globoside [compartment l]

105. Galgluside hs intracellular transport
   Galactosyl glucosyl ceramide [cytosol] -> Galactosyl glucosyl ceramide [compartment l]

106. Galactocerebroside intracellular transport
   D-galactosyl-N-acylsphingosine [cytosol] -> D-galactosyl-N-acylsphingosine [compartment l]

107. Globoside intracellular transport
   Globoside [cytosol] -> Globoside [compartment l]

108. Sgalside hs intracellular transport
   Sulfatide galactocerebroside [cytosol] -> Sulfatide galactocerebroside [compartment l]

109. Vesicular transport
   L-Histidine [compartment l] -> L-Histidine [cytosol]

110. Vesicular transport
   Octadecenoate (n-C18:1) [compartment l] -> Octadecenoate (n-C18:1) [endoplasmic reticulum]

111. Vesicular transport
   Octadecenoate (n-C18:1) [compartment l] -> Octadecenoate (n-C18:1) [cytosol]

112. Intracellular Transport of 1-Gamma-Linolenoyl-Cholesterol, Cholesterol-Ester (18:3, Delta 6, 9, 12)
   1-Gamma-Linolenoyl-Cholesterol, Cholesterol-Ester (18:3, Delta 6, 9, 12) [cytosol] -> 1-Gamma-Linolenoyl-Cholesterol, Cholesterol-Ester (18:3, Delta 6, 9, 12) [compartment l]

113. Intracellular Transport of 1-Linoleoyl-Cholesterol, Cholesterol-Ester (18:2, Delta 9, 12)
   1-Linoleoyl-Cholesterol, Cholesterol-Ester (18:2, Delta 9, 12) [cytosol] -> 1-Linoleoyl-Cholesterol, Cholesterol-Ester (18:2, Delta 9, 12) [compartment l]

114. Intracellular Transport of 1-Timnodnoyl-Cholesterol, Cholesterol-Ester (20:5, Delta 5, 8, 11, 14, 17)
   1-Timnodnoyl-Cholesterol, Cholesterol-Ester (20:5, Delta 5,8,11,14,17) [cytosol] -> 1-Timnodnoyl-Cholesterol, Cholesterol-Ester (20:5, Delta 5,8,11,14,17) [compartment l]

115. Intracellular Transport of Cervonic Acid, C22:6 N-3
   Cervonic acid, C22:6 n-3 [compartment l] -> Cervonic acid, C22:6 n-3 [cytosol]

116. Transport of Gd3, Lysosomal
   GD3 (homo sapiens) [compartment l] -> GD3 (homo sapiens) [cytosol]

117. HMR 0913
   Psychosine(1+); Galactosylsphingosine [cytosol] -> Psychosine(1+); Galactosylsphingosine [compartment l]

118. HMR 2087
   4,17 dihydroxy estradiol [cytosol] -> 4,17 dihydroxy estradiol [compartment l]

119. HMR 2090
   17beta-estradiol-3,4-semiquinone [cytosol] -> 17beta-estradiol-3,4-semiquinone [compartment l]

120. HMR 3597
   Cholesterol ester (from FULLR2) [compartment l] -> Cholesterol ester (from FULLR2) [endoplasmic reticulum]

121. HMR 7720
   CMP C9H12N3O8P [cytosol] -> CMP C9H12N3O8P [compartment l]

122. HMR 7727
   GMP C10H12N5O8P [cytosol] -> GMP C10H12N5O8P [compartment l]

123. HMR 8588
   Maltose C12H22O11 [cytosol] -> Maltose C12H22O11 [compartment l]